De Novo Triacylglycerol Biosynthesis TG(i-24:0/i-16:0/14:0) (SMP0043092, PW043996)

Organism: Homo sapiens
Category: Metabolic

Description:
A triglyceride (TG, triacylglycerol, TAG, or triacylglyceride) is an ester derived from glycerol and three fatty acids. Triglycerides are the main constituents of body fat in humans and other animals, as well as vegetable fat. They are also present in the blood to enable the bidirectional transference of adipose fat and blood glucose from the liver, and are a major component of human skin oils. (Wikipedia) De novo biosynthesis of triglycerides is also known as the phosphatidic acid pathway, and it is mainly associated with the liver and adipose tissue. All membrane-localized enzymes are coloured dark green in the image. First, dihydroxyacetone phosphate (or glycerone phosphate) from glycolysis is used by the cytosolic enzyme glycerol-3-phosphate dehydrogenase [NAD(+)] to synthesize sn-glycerol 3-phosphate. Second, the mitochondrial outer membrane enzyme glycerol-3-phosphate acyltransferase esterifies an acyl-group to the sn-1 position of sn-glycerol 3-phosphate to form 1-acyl-sn-glycerol 3-phosphate (lysophosphatidic acid or LPA). The next three steps are localized to the endoplasmic reticulum membrane. The enzyme 1-acyl-sn-glycerol-3-phosphate acyltransferase converts LPA into phosphatidic acid (1,2-diacyl-sn-glycerol 3-phosphate) by esterifying an acyl-group to the sn-2 position of the glycerol backbone. Next, magnesium-dependent phosphatidate phosphatase catalyzes the conversion of phosphatidic acid into diacylglycerol. Last, the enzyme diacylglycerol O-acyltransferase synthesizes triacylglycerol from diacylglycerol and a fatty acyl-CoA.

Reactions:
1. NADH + Dihydroxyacetone phosphate + Hydrogen Ion => NAD + Glycerol 3-phosphate; catalysed by Glycerol-3-phosphate dehydrogenase [NAD(+)], cytoplasmic (GPD1)
2. Isotetracosanoyl-CoA + Glycerol 3-phosphate => Coenzyme A + LPA(i-24:0/0:0); catalysed by Glycerol-3-phosphate acyltransferase 1, mitochondrial (GPAM)
3. Isohexadecanoyl-CoA + LPA(i-24:0/0:0) => Coenzyme A + PA(i-24:0/i-16:0); catalysed by 1-acyl-sn-glycerol-3-phosphate acyltransferase alpha (AGPAT1)
4. Water + PA(i-24:0/i-16:0) => DG(i-24:0/i-16:0/0:0) + Phosphate; catalysed by Phosphatidate phosphatase LPIN1 (LPIN1)
5. DG(i-24:0/i-16:0/0:0) + Tetradecanoyl-CoA => Coenzyme A + TG(i-24:0/i-16:0/14:0); catalysed by Diacylglycerol O-acyltransferase 1 (DGAT1)

Linked pathways:
Glycolysis via Dihydroxyacetone phosphate

Proteins:
Glycerol-3-phosphate acyltransferase 1, mitochondrial (GPAM, Q9HCL2); Glycerol-3-phosphate dehydrogenase [NAD(+)], cytoplasmic (GPD1, P21695); 1-acyl-sn-glycerol-3-phosphate acyltransferase alpha (AGPAT1, Q99943); Diacylglycerol O-acyltransferase 1 (DGAT1, O75907); Phosphatidate phosphatase LPIN1 (LPIN1, Q14693)

Metabolites:
Coenzyme A; DG(i-24:0/i-16:0/0:0); Dihydroxyacetone phosphate; Glycerol 3-phosphate; Hydrogen Ion; Isohexadecanoyl-CoA; Isotetracosanoyl-CoA; LPA(i-24:0/0:0); NAD; NADH; PA(i-24:0/i-16:0); Phosphate; TG(i-24:0/i-16:0/14:0); Tetradecanoyl-CoA; Water

References:
PMID 18238778, PMID 21873652, PMID 16214399, PMID 8944226, PMID 24549054, PMID 7772607, PMID 14702039, PMID 17974005